A KEGG organism pathway
Organism: Serratia marcescens SM39 (Prokaryotes > Bacteria > Enterobacteria > Serratia)
Genes are placed on KEGG's reference pathway by orthology. The organism may not use every step.

## Reactions
* 5-Fluoromuconolactone => 2-Maleylacetate. 5-Fluoromuconolactone + H2O <=> 2-Maleylacetate + Hydrofluoric acid (R08120, EC 3.1.1.45). Catalysed by carboxymethylenebutenolidase: SM39_4264.
* 4-Fluoromuconolactone => 2-Maleylacetate. 4-Fluoromuconolactone + H2O <=> 2-Maleylacetate + Hydrofluoric acid (R08121, EC 3.1.1.45). Catalysed by carboxymethylenebutenolidase: SM39_4264.

Name of this pathway: Fluorobenzoate degradation - Serratia marcescens SM39
KEGG pathway smar00364
Class: Metabolism > Xenobiotics biodegradation and metabolism
